A KEGG organism pathway
Organism: Desulfurispirillum indicum (Prokaryotes > Bacteria > Chrysiogenota > Desulfurispirillum)
Projected from a reference pathway through KEGG orthologs, so not all of it need apply to this organism.
Only part of this genome's gene assignments is listed here.

Reaction sequence 1:
1. L-Valine <=> 3-Methyl-2-oxobutanoic acid. L-Valine + 2-Oxoglutarate <=> 3-Methyl-2-oxobutanoic acid + L-Glutamate (R01214, EC 2.6.1.42). Catalysed by branched-chain amino acid aminotransferase: Selin_1615.
2. 3-Methyl-2-oxobutanoic acid => 2-Dehydropantoate. 5,10-Methylenetetrahydrofolate + 3-Methyl-2-oxobutanoic acid + H2O <=> Tetrahydrofolate + 2-Dehydropantoate (R01226, EC 2.1.2.11). Catalysed by 3-methyl-2-oxobutanoate hydroxymethyltransferase: Selin_2222.
3. 2-Dehydropantoate => (R)-Pantoate. (R)-Pantoate + NADP+ <=> 2-Dehydropantoate + NADPH + H+ (R02472, EC 1.1.1.169). Catalysed by 2-dehydropantoate 2-reductase: Selin_1652.
4. New starting compound: L-Aspartate => beta-Alanine. L-Aspartate <=> beta-Alanine + CO2 (R00489, EC 4.1.1.11). Catalysed by aspartate 1-decarboxylase: Selin_2220.
5. (R)-Pantoate + beta-Alanine => Pantothenate. ATP + (R)-Pantoate + beta-Alanine <=> AMP + Diphosphate + Pantothenate (R02473, EC 6.3.2.1). Catalysed by pantoate--beta-alanine ligase: Selin_2221.

Reaction sequence 2:
1. Pantothenate => D-4'-Phosphopantothenate. ATP + Pantothenate <=> ADP + D-4'-Phosphopantothenate (R03018, EC 2.7.1.33). Catalysed by type III pantothenate kinase: Selin_0101.
2. D-4'-Phosphopantothenate => (R)-4'-Phosphopantothenoyl-L-cysteine. CTP + D-4'-Phosphopantothenate + L-Cysteine <=> CMP + Diphosphate + (R)-4'-Phosphopantothenoyl-L-cysteine (R04231, EC 6.3.2.5). Catalysed by phosphopantothenoylcysteine decarboxylase / phosphopantothenate---cysteine ligase: Selin_2415.
3. (R)-4'-Phosphopantothenoyl-L-cysteine => Pantetheine 4'-phosphate. (R)-4'-Phosphopantothenoyl-L-cysteine <=> Pantetheine 4'-phosphate + CO2 (R03269, EC 4.1.1.36). Catalysed by phosphopantothenoylcysteine decarboxylase / phosphopantothenate---cysteine ligase: Selin_2415.
4. Pantetheine 4'-phosphate => Dephospho-CoA. ATP + Pantetheine 4'-phosphate <=> Diphosphate + Dephospho-CoA (R03035, EC 2.7.7.3). Catalysed by pantetheine-phosphate adenylyltransferase: Selin_0633.
5. Dephospho-CoA => CoA. ATP + Dephospho-CoA <=> ADP + CoA (R00130, EC 2.7.1.24). Catalysed by dephospho-CoA kinase: Selin_0425.

Reaction sequence 3 (genes listed for only part of it):
1. Pimeloyl-[acyl-carrier protein] => 8-Amino-7-oxononanoate. Pimeloyl-[acyl-carrier protein] + L-Alanine <=> 8-Amino-7-oxononanoate + Acyl-carrier protein + CO2 (R10124, EC 2.3.1.47). Catalysed by 8-amino-7-oxononanoate synthase: Selin_0496.
2. New starting compound: Pimeloyl-CoA => 8-Amino-7-oxononanoate. Pimeloyl-CoA + L-Alanine <=> 8-Amino-7-oxononanoate + CoA + CO2 (R03210, EC 2.3.1.47). Catalysed by 8-amino-7-oxononanoate synthase: Selin_0496.
3. 8-Amino-7-oxononanoate => 7,8-Diaminononanoate. S-Adenosyl-L-methionine + 8-Amino-7-oxononanoate <=> S-Adenosyl-4-methylthio-2-oxobutanoate + 7,8-Diaminononanoate (R03231, EC 2.6.1.62). Catalysed by adenosylmethionine---8-amino-7-oxononanoate aminotransferase: Selin_0490.
4. 7,8-Diaminononanoate => Dethiobiotin. Reaction R03182.
5. Dethiobiotin => Biotin. Reaction R01078.

Reaction sequence 4 (genes listed for only part of it):
1. Chorismate => 3-[(1-Carboxyvinyl)oxy]benzoate. Chorismate <=> 3-[(1-Carboxyvinyl)oxy]benzoate + H2O (R10666, EC 4.2.1.151). Catalysed by chorismate dehydratase: Selin_2280.
2. 3-[(1-Carboxyvinyl)oxy]benzoate => 6-Amino-6-deoxyfutalosine. Reaction R10667.
3. 6-Amino-6-deoxyfutalosine => Dehypoxanthine futalosine. Reaction R10668.
4. Dehypoxanthine futalosine => Cyclic dehypoxanthine futalosine. Dehypoxanthine futalosine + S-Adenosyl-L-methionine <=> Cyclic dehypoxanthine futalosine + 5'-Deoxyadenosine + L-Methionine (R08588, EC 1.21.98.1). Catalysed by cyclic dehypoxanthinyl futalosine synthase: Selin_1837.
5. Cyclic dehypoxanthine futalosine => 1,4-Dihydroxy-6-naphthoate. Cyclic dehypoxanthine futalosine <=> 1,4-Dihydroxy-6-naphthoate + Glycerone (R08589, EC 4.1.99.29). Catalysed by 5,8-dihydroxy-2-naphthoate synthase: Selin_1733.

Further reactions:
* Cobalt-sirohydrochlorin => Cobalt-factor III. Cobalt-sirohydrochlorin + S-Adenosyl-L-methionine <=> Cobalt-factor III + S-Adenosyl-L-homocysteine (R05808, EC 2.1.1.151). Catalysed by precorrin-2/cobalt-factor-2 C20-methyltransferase: Selin_1686.
* Cobyrinate => Cob(II)yrinate a,c diamide. Cobyrinate + 2 L-Glutamine + 2 ATP + 2 H2O <=> Cob(II)yrinate a,c diamide + 2 L-Glutamate + 2 ADP + 2 Orthophosphate (R05815, EC 6.3.5.11). Catalysed by cobyrinic acid a,c-diamide synthase: Selin_1689.
* Precorrin 2 => Precorrin 3A. S-Adenosyl-L-methionine + Precorrin 2 <=> S-Adenosyl-L-homocysteine + Precorrin 3A + H+ (R03948, EC 2.1.1.130). Catalysed by precorrin-2/cobalt-factor-2 C20-methyltransferase: Selin_1686.
* Hydrogenobyrinate => Hydrogenobyrinate a,c diamide. Hydrogenobyrinate + 2 L-Glutamine + 2 ATP + 2 H2O <=> Hydrogenobyrinate a,c diamide + 2 Orthophosphate + 2 L-Glutamate + 2 ADP (R05224, EC 6.3.5.9). Catalysed by cobyrinic acid a,c-diamide synthase: Selin_1689.
* L-Glutamate => L-Glutamyl-tRNA(Glu). tRNA(Glu) + L-Glutamate + ATP <=> L-Glutamyl-tRNA(Glu) + Diphosphate + AMP (R05578, EC 6.1.1.24). Catalysed by nondiscriminating glutamyl-tRNA synthetase: Selin_0902.
* (S)-4-Amino-5-oxopentanoate => 5-Aminolevulinate. 5-Aminolevulinate <=> (S)-4-Amino-5-oxopentanoate (R02272, EC 5.4.3.8). Catalysed by glutamate-1-semialdehyde 2,1-aminomutase: Selin_0498, Selin_0871.
* 3-Ketoglutaryl-[acp] methyl ester => 3-Hydroxyglutaryl-[acp] methyl ester. 3-Ketoglutaryl-[acp] methyl ester + NADPH + H+ <=> 3-Hydroxyglutaryl-[acp] methyl ester + NADP+ (R10116, EC 1.1.1.100). Catalysed by 3-oxoacyl-[acyl-carrier protein] reductase: Selin_0580.
* 3-Hydroxyglutaryl-[acp] methyl ester => Enoylglutaryl-[acp] methyl ester. 3-Hydroxyglutaryl-[acp] methyl ester <=> Enoylglutaryl-[acp] methyl ester + H2O (R10117, EC 4.2.1.59). Catalysed by 3-hydroxyacyl-[acyl-carrier-protein] dehydratase: Selin_0491.
* 3-Ketopimeloyl-[acp] methyl ester => 3-Hydroxypimeloyl-[acp] methyl ester. 3-Ketopimeloyl-[acp] methyl ester + NADPH + H+ <=> 3-Hydroxypimeloyl-[acp] methyl ester + NADP+ (R10120, EC 1.1.1.100). Catalysed by 3-oxoacyl-[acyl-carrier protein] reductase: Selin_0580.
* 3-Hydroxypimeloyl-[acp] methyl ester => Enoylpimeloyl-[acp] methyl ester. 3-Hydroxypimeloyl-[acp] methyl ester <=> Enoylpimeloyl-[acp] methyl ester + H2O (R10121, EC 4.2.1.59). Catalysed by 3-hydroxyacyl-[acyl-carrier-protein] dehydratase: Selin_0491.
* Riboflavin => FMN. ATP + Riboflavin <=> ADP + FMN (R00549, EC 2.7.1.26). Catalysed by riboflavin kinase / FMN adenylyltransferase: Selin_0362.
* FMN => FAD. ATP + FMN <=> Diphosphate + FAD (R00161, EC 2.7.7.2). Catalysed by riboflavin kinase / FMN adenylyltransferase: Selin_0362.
* 1-Deoxy-D-xylulose 5-phosphate + Iminoglycine + Thiocarboxy-[sulfur-carrier protein] => 2-[(2R,5Z)-2-Carboxy-4-methylthiazol-5(2H)-ylidene]ethyl phosphate. 1-Deoxy-D-xylulose 5-phosphate + Iminoglycine + Thiocarboxy-[sulfur-carrier protein] <=> 2-[(2R,5Z)-2-Carboxy-4-methylthiazol-5(2H)-ylidene]ethyl phosphate + Sulfur-carrier protein + 2 H2O (R10247, EC 2.8.1.10). Catalysed by thiazole synthase: Selin_1516.
* Demethylmenaquinol => Menaquinol. Demethylmenaquinol + S-Adenosyl-L-methionine <=> Menaquinol + S-Adenosyl-L-homocysteine (R09736, EC 2.1.1.163). Catalysed by demethylmenaquinone methyltransferase / 2-methoxy-6-polyprenyl-1,4-benzoquinol methylase: Selin_1324.
* 4-Hydroxy-3-polyprenylbenzoate => 2-Polyprenylphenol. 2-Polyprenylphenol + CO2 <=> 4-Hydroxy-3-polyprenylbenzoate (R04985, EC 4.1.1.98). Catalysed by 4-hydroxy-3-polyprenylbenzoate decarboxylase: Selin_1878.
* 2-Methoxy-6-all-trans-polyprenyl-1,4-benzoquinol => 5-Methoxy-2-methyl-3-(all-trans-polyprenyl)benzene-1,4-diol. S-Adenosyl-L-methionine + 2-Methoxy-6-all-trans-polyprenyl-1,4-benzoquinol <=> S-Adenosyl-L-homocysteine + 5-Methoxy-2-methyl-3-(all-trans-polyprenyl)benzene-1,4-diol (R09737, EC 2.1.1.201). Catalysed by demethylmenaquinone methyltransferase / 2-methoxy-6-polyprenyl-1,4-benzoquinol methylase: Selin_1324.
* Adenosyl cobyrinate a,c diamide => Adenosyl cobyrinate hexaamide. Adenosyl cobyrinate a,c diamide + 4 L-Glutamine + 4 ATP + 4 H2O <=> Adenosyl cobyrinate hexaamide + 4 L-Glutamate + 4 Orthophosphate + 4 ADP (R05225, EC 6.3.5.10). Catalysed by adenosylcobyric acid synthase: Selin_1687.
* Adenosyl cobinamide => Adenosyl cobinamide phosphate. Adenosyl cobinamide + ATP <=> Adenosyl cobinamide phosphate + ADP (R05221, EC 2.7.1.156). Catalysed by adenosylcobinamide kinase / adenosylcobinamide-phosphate guanylyltransferase: Selin_2102.
* Adenosyl cobinamide => Adenosyl cobinamide phosphate. Adenosyl cobinamide + GTP <=> Adenosyl cobinamide phosphate + GDP (R06558, EC 2.7.1.156). Catalysed by adenosylcobinamide kinase / adenosylcobinamide-phosphate guanylyltransferase: Selin_2102.
* Adenosyl cobinamide phosphate => Adenosine-GDP-cobinamide. Adenosyl cobinamide phosphate + GTP <=> Adenosine-GDP-cobinamide + Diphosphate (R05222, EC 2.7.7.62). Catalysed by adenosylcobinamide kinase / adenosylcobinamide-phosphate guanylyltransferase: Selin_2102.
* Quinolinate => Nicotinate D-ribonucleotide. Nicotinate D-ribonucleotide + Diphosphate + CO2 <=> Quinolinate + 5-Phospho-alpha-D-ribose 1-diphosphate (R03348, EC 2.4.2.19). Catalysed by nicotinate-nucleotide pyrophosphorylase (carboxylating): Selin_1059.
* Nicotinate D-ribonucleotide => Deamino-NAD+. ATP + Nicotinate D-ribonucleotide <=> Diphosphate + Deamino-NAD+ (R03005, EC 2.7.7.18). Catalysed by nicotinate-nucleotide adenylyltransferase: Selin_1165.
* Dihydropteroate => Dihydrofolate. ATP + Dihydropteroate + L-Glutamate <=> ADP + Orthophosphate + Dihydrofolate (R02237, EC 6.3.2.12, 6.3.2.17). Catalysed by dihydrofolate synthase / folylpolyglutamate synthase: Selin_0553.
* L-Glutamine => Carbamoyl phosphate. 2 ATP + L-Glutamine + HCO3- + H2O <=> 2 ADP + Orthophosphate + L-Glutamate + Carbamoyl phosphate (R00575, EC 6.3.5.5). Catalysed by carbamoyl-phosphate synthase large subunit: Selin_0159; carbamoyl-phosphate synthase small subunit: Selin_2051.
* N6-(1,2-Dicarboxyethyl)-AMP => AMP. N6-(1,2-Dicarboxyethyl)-AMP <=> Fumarate + AMP (R01083, EC 4.3.2.2). Catalysed by adenylosuccinate lyase: Selin_2455.
* Tetrahydrofolate => 5,10-Methylenetetrahydrofolate. 5,10-Methylenetetrahydrofolate + Glycine + H2O <=> Tetrahydrofolate + L-Serine (R00945, EC 2.1.2.1). Catalysed by glycine hydroxymethyltransferase: Selin_1095.
* 4-Amino-4-deoxychorismate => 4-Aminobenzoate. 4-Amino-4-deoxychorismate <=> 4-Aminobenzoate + Pyruvate (R05553, EC 4.1.3.38). Catalysed by 4-amino-4-deoxychorismate lyase: Selin_1636.
* GTP => 7,8-Dihydroneopterin 3'-triphosphate. GTP + H2O <=> 7,8-Dihydroneopterin 3'-triphosphate + Formate (R00424, EC 3.5.4.16). Catalysed by GTP cyclohydrolase IA: Selin_0848.
* 7,8-Dihydroneopterin 3'-triphosphate => 6-Pyruvoyltetrahydropterin. 7,8-Dihydroneopterin 3'-triphosphate <=> 6-Pyruvoyltetrahydropterin + Triphosphate (R04286, EC 4.2.3.12). Catalysed by 6-pyruvoyltetrahydropterin/6-carboxytetrahydropterin synthase: Selin_0500.
* Tetrahydrofolate <=> THF-L-glutamate. ATP + Tetrahydrofolate + L-Glutamate <=> ADP + Orthophosphate + THF-L-glutamate (R00942, EC 6.3.2.17). Catalysed by dihydrofolate synthase / folylpolyglutamate synthase: Selin_0553.
* Enzyme N6-(dihydrolipoyl)lysine <=> Enzyme N6-(lipoyl)lysine. Enzyme N6-(dihydrolipoyl)lysine + NAD+ <=> Enzyme N6-(lipoyl)lysine + NADH + H+ (R07618, EC 1.8.1.4). Catalysed by dihydrolipoyl dehydrogenase: Selin_0110.
* L-Cysteine => [Enzyme]-S-sulfanylcysteine. [Enzyme]-cysteine + L-Cysteine <=> [Enzyme]-S-sulfanylcysteine + L-Alanine (R07460, EC 2.8.1.7). Catalysed by cysteine desulfurase: Selin_0322, Selin_0713, Selin_0947, Selin_1051.
* THF-polyglutamate <=> THF-polyglutamate. ATP + THF-polyglutamate(n) + L-Glutamate <=> ADP + Orthophosphate + THF-polyglutamate(n+1) (R04241, EC 6.3.2.17). Catalysed by dihydrofolate synthase / folylpolyglutamate synthase: Selin_0553.

This pathway is Biosynthesis of cofactors - Desulfurispirillum indicum.
KEGG pathway din01240
Class: Pathway map

Modules complete in this genome:
* Adenine ribonucleotide biosynthesis, IMP => ADP,ATP (M00049)
* Pantothenate biosynthesis, valine/L-aspartate => pantothenate (M00119)
* Coenzyme A biosynthesis, pantothenate => CoA (M00120)
* Biotin biosynthesis, pimeloyl-ACP/CoA => biotin (M00123)
